One subsystem of AGORA2 Salmonella enterica subsp enterica serovar Enteritidis str 622731 39, a genome-scale metabolic model of Salmonella enterica subsp enterica serovar Enteritidis str 622731 39, version 2.01: 19 reactions and 20 genes.

reaction | equation | compartment | EC | gene rule | PMID
D-Fructose 1-Phosphate D-Glyceraldehyde-3-Phosphate-Lyase | D-Fructose 1-phosphate <=> Dihydroxyacetone phosphate + D-Glyceraldehyde | cytosol | 4.1.2.13 | SEEE3139_RS45010 | -
L-fuculose 1-phosphate aldolase | L-Fuculose 1-phosphate <=> Dihydroxyacetone phosphate + (S)-lactaldehyde | cytosol | 4.1.2.17 | SEEE3139_RS44535 | -
Rhamnulose-1-phosphate aldolase | L-Rhamnulose 1-phosphate <=> Dihydroxyacetone phosphate + (S)-lactaldehyde | cytosol | 4.1.2.19 | SEEE3139_RS40735 | -
L-fucose isomerase | L-fucose <=> L-fuculose | cytosol | 5.3.1.25 | SEEE3139_RS44545 | -
L-fuculokinase | ATP + L-fuculose => ADP + L-Fuculose 1-phosphate + H+ | cytosol | 2.7.1.51 | SEEE3139_RS44550 | -
Hexokinase (D-Mannose:ATP) | ATP + D-Mannose => ADP + H+ + D-Mannose 6-phosphate | cytosol | 2.7.1.1, 2.7.1.7 | - | -
Mannose-6-Phosphate Isomerase | D-Mannose 6-phosphate <=> D-Fructose 6-phosphate | cytosol | 5.3.1.8 | SEEE3139_RS37535 or SEEE3139_RS39360 or SEEE3139_RS40605 or SEEE3139_RS39470 | -
mannitol-1-phosphate 5-dehydrogenase | D-Mannitol 1-phosphate + NAD+ <=> D-Fructose 6-phosphate + H+ + NADH | cytosol | 1.1.1.17 | SEEE3139_RS28575 | -
sorbitol-6-phosphate dehydrogenase | NAD+ + D-Sorbitol 6-phosphate <=> D-Fructose 6-phosphate + H+ + NADH | cytosol | 1.1.1.140 | SEEE3139_RS43835 | -
Phosphomannomutase | D-Mannose 1-phosphate <=> D-Mannose 6-phosphate | cytosol | 5.4.2.8 | SEEE3139_RS39475 or SEEE3139_RS39365 | -
Mannose-1-Phosphate Guanylyltransferase (GDP) | GDP + H+ + D-Mannose 1-phosphate => GDP-alpha-D-mannose(2-) + phosphate | cytosol | 2.7.7.22 | SEEE3139_RS39470 or SEEE3139_RS39360 | -
GDP-D-Mannose Dehydratase | GDP-alpha-D-mannose(2-) => GDP-4-dehydro-6-deoxy-alpha-D-mannose(2-) + H2O | cytosol | 4.2.1.47 | SEEE3139_RS39340 | -
GDP-L-Fucose Synthase | GDP-4-dehydro-6-deoxy-alpha-D-mannose(2-) + H+ + NADPH => GDP-L-fucose(2-) + NADP+ | cytosol | 1.1.1.271 | SEEE3139_RS39345 | -
Alpha-galactosidase (EC 3.2.1.22) | H2O + mannotriose (beta-1,4) <=> D-Galactose + Melibiose | cytosol | 3.2.1.22 | SEEE3139_RS41495 | -
L-rhamnose isomerase | L-Rhamnose <=> L-Rhamnulose | cytosol | 5.3.1.14 | SEEE3139_RS40730 | -
rhamnulokinase | ATP + L-Rhamnulose => ADP + H+ + L-Rhamnulose 1-phosphate | cytosol | 2.7.1.5 | SEEE3139_RS40725 | -
D-Sorbitol Dehydrogenase (D-Fructose Producing) | NAD+ + D-glucitol => D-Fructose + H+ + NADH | cytosol | 1.1.1.14, 1.1.1.15 | - | -
Hexokinase (D-Fructose:ATP) | ATP + D-Fructose => ADP + D-Fructose 6-phosphate + H+ | cytosol | 2.7.1.1, 2.7.1.4 | SEEE3139_RS40625 | -
xylose isomerase | D-glucose <=> D-Fructose | cytosol | 5.3.1.5 | SEEE3139_RS28450 | -

Genes: SEEE3139_RS45010, SEEE3139_RS44545, SEEE3139_RS44550, SEEE3139_RS44535, SEEE3139_RS39345, SEEE3139_RS39340, SEEE3139_RS40625, SEEE3139_RS28575, SEEE3139_RS39470, SEEE3139_RS39360, SEEE3139_RS37535, SEEE3139_RS40605, SEEE3139_RS41495, SEEE3139_RS39475, SEEE3139_RS39365, SEEE3139_RS40730, SEEE3139_RS40725, SEEE3139_RS40735, SEEE3139_RS43835, SEEE3139_RS28450

Subsystem: Fructose and mannose metabolism